agita_genomic (mishakula-group/Dechloromonas_agitata_GSM): Valine, leucine and isoleucine biosynthesis
Organism: an organism or community that the file does not name
12 reactions and 11 genes.
The model file names no subsystems; reactions are grouped by the subsystem or pathway that their identifiers have in BiGG, VMH, KEGG or MetaCyc, so a group may be only a fragment of its pathway.

- NAD0 [agitata_c] + D-erythro-3-Methylmalate0 [agitata_c] + 0.01 agitata_rxn00735_agitata_c0_agitata_c lower bound [fraction_reaction] => 2-Oxobutyrate0 [agitata_c] + CO20 [agitata_c] + NADH0 [agitata_c]. (2R,3S)-3-methylmalate:NAD+ oxidoreductase (EC 1.1.1.85), encoded by agitata_NZ_KI912532_1_104823_103774 or agitata_NZ_KI912532_1_2012443_2011376. KEGG R00994; MetaNetX MNXR106779.
- 2-Oxobutyrate0 [agitata_c] + H+0 [agitata_c] + Pyruvate0 [agitata_c] + 0.01 agitata_rxn08043_agitata_c0_agitata_c upper bound [fraction_reaction] => CO20 [agitata_c] + 2-Aceto-2-hydroxybutanoate0 [agitata_c]. pyruvate:2-oxobutanoate acetaldehydetransferase (decarboxylating) (EC 2.2.1.6, 4.1.3.18), encoded by (agitata_NZ_KI912532_1_2337669_2335999 or agitata_NZ_KI912532_1_3446286_3444598) and agitata_NZ_KI912532_1_3444569_3444081.
- 2-Aceto-2-hydroxybutanoate0 [agitata_c] + 0.01 agitata_rxn03436_agitata_c0_agitata_c upper bound [fraction_reaction] <=> (R)-3-Hydroxy-3-methyl-2-oxopentanoate0 [agitata_c] + 0.01 agitata_rxn03436_agitata_c0_agitata_c lower bound [fraction_reaction]. (S)-2-Aceto-2-hydroxybutanoate:NADP+ oxidoreductase (isomerizing) (EC 1.1.1.86, 1.1.1.89), encoded by agitata_NZ_KI912532_1_3444052_3443039.
- 2,3-Dihydroxy-3-methylvalerate0 [agitata_c] + NADP0 [agitata_c] + 0.01 agitata_rxn03435_agitata_c0_agitata_c upper bound [fraction_reaction] <=> (R)-3-Hydroxy-3-methyl-2-oxopentanoate0 [agitata_c] + H+0 [agitata_c] + NADPH0 [agitata_c] + 0.01 agitata_rxn03435_agitata_c0_agitata_c lower bound [fraction_reaction]. (R)-2,3-Dihydroxy-3-methylpentanoate:NADP+ oxidoreductase (isomerizing) (EC 1.1.1.86, 1.1.1.89), encoded by agitata_NZ_KI912532_1_3444052_3443039.
- 2,3-Dihydroxy-isovalerate0 [agitata_c] + NADP0 [agitata_c] + 0.01 agitata_rxn03068_agitata_c0_agitata_c upper bound [fraction_reaction] <=> 2-Oxo-3-hydroxyisovalerate0 [agitata_c] + H+0 [agitata_c] + NADPH0 [agitata_c] + 0.01 agitata_rxn03068_agitata_c0_agitata_c lower bound [fraction_reaction]. (R)-2,3-Dihydroxy-3-methylbutanoate:NADP+ oxidoreductase (isomerizing) (EC 1.1.1.86, 1.1.1.89), encoded by agitata_NZ_KI912532_1_3444052_3443039.
- (S)-2-Acetolactate0 [agitata_c] + 0.01 agitata_rxn15511_agitata_c0_agitata_c upper bound [fraction_reaction] <=> 2-Oxo-3-hydroxyisovalerate0 [agitata_c] + 0.01 agitata_rxn15511_agitata_c0_agitata_c lower bound [fraction_reaction]. (S)-2-Acetolactate methylmutase (EC 1.1.1.86, 1.1.1.89), encoded by agitata_NZ_KI912532_1_3444052_3443039.
- ATP0 [agitata_c] + tRNA(Val)0 [agitata_c] + L-Valine0 [agitata_c] + 0.01 agitata_VALTLh_agitata_c upper bound [fraction_reaction] <=> AMP0 [agitata_c] + H+0 [agitata_c] + PPi0 [agitata_c] + L-Valyl-tRNA(Val)0 [agitata_c] + 0.01 agitata_VALTLh_agitata_c lower bound [fraction_reaction]. L-Valine:tRNAVal ligase (AMP-forming) (EC 6.1.1.9), encoded by agitata_NZ_KI912532_1_3452968_3455793. KEGG R03665; MetaNetX MNXR105186.
- H+0 [agitata_c] + 2 Pyruvate0 [agitata_c] + 0.01 agitata_rxn15021_agitata_c0_agitata_c lower bound [fraction_reaction] => (S)-2-Acetolactate0 [agitata_c] + CO20 [agitata_c]. pyruvate:pyruvate acetaldehydetransferase (decarboxylating) (EC 2.2.1.6, 4.1.3.18), encoded by (agitata_NZ_KI912532_1_2337669_2335999 or agitata_NZ_KI912532_1_3446286_3444598) and agitata_NZ_KI912532_1_3444569_3444081.
- L-Threonine0 [agitata_c] + 0.01 agitata_TAL_agitata_c upper bound [fraction_reaction] => 2-Oxobutyrate0 [agitata_c] + NH30 [agitata_c]. L-threonine ammonia-lyase (2-oxobutanoate-forming) (EC 4.3.1.19, 4.2.1.16), encoded by agitata_NZ_KI912532_1_993246_991717. KEGG R00996; MetaNetX MNXR104714.
- D-Citramalate0 [agitata_c] + 0.01 agitata_rxn02749_agitata_c0_agitata_c upper bound [fraction_reaction] <=> Citraconate0 [agitata_c] + H2O0 [agitata_c] + 0.01 agitata_rxn02749_agitata_c0_agitata_c lower bound [fraction_reaction]. (R)-2-Methylmalate hydro-lyase (EC 4.2.1.35), encoded by agitata_NZ_KI912532_1_105474_104836 and agitata_NZ_KI912532_1_107105_105714. KEGG R03896; MetaNetX MNXR108509.
- 2,3-Dihydroxy-3-methylvalerate0 [agitata_c] + 0.01 agitata_rxn03437_agitata_c0_agitata_c upper bound [fraction_reaction] => 3MOP0 [agitata_c] + H2O0 [agitata_c]. (R)-2,3-Dihydroxy-3-methylpentanoate hydro-lyase (EC 4.2.1.9), encoded by agitata_NZ_KI912532_1_537018_535171.
- (R)-2,3-Dihydroxy-3-methylbutanoate0 [agitata_c] + 0.01 agitata_rxn15467_agitata_c0_agitata_c upper bound [fraction_reaction] => 3-Methyl-2-oxobutanoate0 [agitata_c] + H2O0 [agitata_c]. (R)-2,3-Dihydroxy-3-methylbutanoate hydro-lyase (EC 4.2.1.9), encoded by agitata_NZ_KI912532_1_537018_535171.

Genes: agitata_NZ_KI912532_1_104823_103774, agitata_NZ_KI912532_1_2012443_2011376, agitata_NZ_KI912532_1_993246_991717, agitata_NZ_KI912532_1_105474_104836, agitata_NZ_KI912532_1_107105_105714, agitata_NZ_KI912532_1_3444052_3443039, agitata_NZ_KI912532_1_537018_535171, agitata_NZ_KI912532_1_3452968_3455793, agitata_NZ_KI912532_1_2337669_2335999, agitata_NZ_KI912532_1_3446286_3444598, agitata_NZ_KI912532_1_3444569_3444081